Lipopolysaccharide biosynthesis in Helicobacter pylori CPY6311
Subsystem of AGORA2 Helicobacter pylori CPY6311, a genome-scale metabolic model of Helicobacter pylori CPY6311, version 2.01. It holds 31 reactions and 20 genes.
Reactions are grouped by the subsystem they have in other AGORA2 strains.

reaction | equation | compartment | EC | gene rule | PMID
KDOPSr: 3-deoxy-D-manno-octulosonic-acid 8-phosphate synthease, reversible | D-Arabinose 5-phosphate + H2O + Phosphoenolpyruvate <=> 3-Deoxy-D-manno-octulosonate 8-phosphate + phosphate | cytoplasm | 2.5.1.55 | DV50_RS09850 | -
KDOPP: 3-deoxy-manno-octulosonate-8-phosphatase | H2O + 3-Deoxy-D-manno-octulosonate 8-phosphate => 3-Deoxy-D-manno-2-octulosonate + phosphate | cytoplasm | 3.1.3.45 | DV50_RS09760 or WP_000593743.1 | -
KDOCT2: 3-deoxy-manno-octulosonate cytidylyltransferase | CTP + 3-Deoxy-D-manno-2-octulosonate => CMP-3-deoxy-D-manno-octulosonate + Diphosphate | cytoplasm | 2.7.7.38 | DV50_RS03645 or WP_000656928.1 or DV50_RS03575 | -
CDOSKT: 3-deoxy-D-manno-octulosonic acid transferase | CMP-3-deoxy-D-manno-octulosonate + KDO-lipid IV(A) <=> CMP + H+ + KDO(2)-lipid IV(A) | cytoplasm | 2.4.99.13 | - | -
EDTXS1: Endotoxin Synthesis (lauroyl transferase) | Dodecanoyl-ACP (n-C12:0ACP) + KDO(2)-lipid IV(A) => acyl carrier protein + KDO(2)-lipid IV(A) with laurate | cytoplasm | 2.3.1.- | DV50_RS03890 | -
EDTXS2: Endotoxin Synthesis (myristoyl transferase) | KDO(2)-lipid IV(A) with laurate + Myristoyl-ACP (n-C14:0ACP) => acyl carrier protein + KDO(2)-lipid (A) | cytoplasm | 2.3.1.- | - | -
HEPT1: heptosyltransferase I (LPS core synthesis) | ADP-L-glycero-D-manno-heptose + KDO(2)-lipid (A) => ADP + H+ + heptosyl-kdo2-lipidA | cytoplasm | 2.4.1.- | WP_000684663.1 or DV50_RS03885 | -
HEPT2: heptosyltransferase II (LPS core synthesis) | ADP-L-glycero-D-manno-heptose + heptosyl-kdo2-lipidA => ADP + H+ + heptosyl-heptosyl-kdo2-lipidA | cytoplasm | 2.4.1.- | DV50_RS08460 or DV50_RS07985 | -
HEPK1: LPS heptose kinase I (LPS core synthesis) | ATP + heptosyl-heptosyl-kdo2-lipidA => ADP + H+ + phospho-heptosyl-heptosyl-kdo2-lipidA | cytoplasm | 2.7.1.166 | - | -
HEPT3: heptosyltransferase III (LPS core synthesis) | ADP-L-glycero-D-manno-heptose + phospho-heptosyl-heptosyl-kdo2-lipidA => ADP + H+ + heptosyl-phospho-heptosyl-heptosyl-kdo2-lipidA | cytoplasm | 2.4.1.- | - | -
HEPK2: LPS heptose kinase II (LPS core synthesis) | ATP + heptosyl-phospho-heptosyl-heptosyl-kdo2-lipidA => ADP + H+ + phospho-heptosyl-phospho-heptosyl-heptosyl-kdo2-lipidA | cytoplasm | 2.7.1.167 | - | -
MOAT3C: 3-deoxy-D-manno-octulosonic acid transferase III (LPS core biosynthesis) | CMP-3-deoxy-D-manno-octulosonate + phospho-heptosyl-phospho-heptosyl-heptosyl-kdo2-lipidA => CMP + H+ + kdo-phospho-heptosyl-phospho-heptosyl-heptosyl-kdo2-lipidA | cytoplasm | 2.4.99.12 | - | -
RHAT1: rhamnosyltransferase I (LPS core biosynthesis) | dTDP-L-rhamnose + kdo-phospho-heptosyl-phospho-heptosyl-heptosyl-kdo2-lipidA => dTDP + H+ + inner core oligosaccharide lipid A (E coli) | cytoplasm | 2.4.1.- | - | -
GLCTR1: glucosyltransferase I (LPS core synthesis) | inner core oligosaccharide lipid A (E coli) + UDPglucose => glucosyl-inner core oligosaccharide lipid A + H+ + UDP | cytoplasm | 2.4.1.- | - | -
GALT1: galactosyltransferase I (LPS core synthesis) | glucosyl-inner core oligosaccharide lipid A + UDPglucose => galactosyl-glucosyl-inner core oligosaccharide lipid A + H+ + UDP | cytoplasm | 2.4.1.- | - | -
GLCTR2: glucosyltransferase II (LPS core synthesis) | galactosyl-glucosyl-inner core oligosaccharide lipid A + UDPglucose => glucosyl-galactosyl-glucosyl-inner core oligosaccharide lipid A + H+ + UDP | cytoplasm | 2.4.1.- | - | -
GLCTR3: glucosyltransferase III (LPS core synthesis) | glucosyl-galactosyl-glucosyl-inner core oligosaccharide lipid A + UDPglucose => glucosyl-glucosyl-galactosyl-glucosyl-inner core oligosaccharide lipid A + H+ + UDP | cytoplasm | 2.4.1.- | - | -
HEPT4: heptosyltransferase IV (LPS core synthesis) | ADP-L-glycero-D-manno-heptose + glucosyl-glucosyl-galactosyl-glucosyl-inner core oligosaccharide lipid A => ADP + core oligosaccharide lipid A + H+ | cytoplasm | 2.4.1.56 | - | -
MOAT: 3-deoxy-D-manno-octulosonic acid transferase | CMP-3-deoxy-D-manno-octulosonate + 2,3,23-Tetrakis(beta-hydroxymyristoyl)-D-glucosaminyl-1,6-beta-D-glucosamine 1,4-bisphosphate => CMP + H+ + KDO-lipid IV(A) | cytoplasm | 2.4.99.12 | - | -
KDOS: 3-Deoxy-D-manno-octulosonate synthase | D-Arabinose + Pyruvate => 3-Deoxy-D-manno-2-octulosonate | cytoplasm | 4.1.2.23 | - | -
S7PIr: sedoheptulose 7-phosphate isomerase (reversible) | Sedoheptulose 7-phosphate <=> D-Glycero-D-manno-heptose 7-phosphate | cytoplasm | 5.3.1.- | - | -
GMHEPK: D-glycero-D-manno-heptose 7-phosphate kinase | ATP + D-Glycero-D-manno-heptose 7-phosphate => ADP + D-Glycero-D-manno-heptose 1,7-bisphosphate + H+ | cytoplasm | 2.7.1.167, 2.7.7.70 | - | -
GMHEPPA: D-glycero-D-manno-heptose 1,7-bisphosphate phosphatase | D-Glycero-D-manno-heptose 1,7-bisphosphate + H2O => D-Glycero-D-manno-heptose 1-phosphate + phosphate | cytoplasm | 3.1.3.82, 3.1.3.83 | DV50_RS06545 | -
GMHEPAT: D-glycero-D-manno-hepose 1-phosphate adenyltransferase | ATP + D-Glycero-D-manno-heptose 1-phosphate + H+ => ADP-D-glycero-D-manno-heptose + Diphosphate | cytoplasm | 2.7.1.167, 2.7.7.70 | - | -
AGMHE: ADP-D-glycero-D-manno-heptose epimerase | ADP-D-glycero-D-manno-heptose => ADP-L-glycero-D-manno-heptose | cytoplasm | 5.1.3.20 | DV50_RS06540 | -
TDPDRRr: dTDP-4-dehydrorhamnose reductase, reversible | dTDP-4-dehydro-6-deoxy-L-mannose(2-) + H+ + NADPH <=> dTDP-L-rhamnose + NADP+ | cytoplasm | 1.1.1.133 | - | -
UHGADA: UDP-3-O-acetylglucosamine deacetylase | H2O + UDP-3-O-(3-hydroxytetradecanoyl)-N-acetylglucosamine => Acetate + UDP-3-O-(3-hydroxytetradecanoyl)-D-glucosamine | cytoplasm | 3.5.1.108 | DV50_RS04455 or WP_000815204.1 | -
U23GAAT: UDP-3-O-(3-hydroxymyristoyl)glucosamine acyltransferase | (R)-3-Hydroxytetradecanoyl-[acyl-carrier protein] + UDP-3-O-(3-hydroxytetradecanoyl)-D-glucosamine => acyl carrier protein + H+ + UDP-2,3-bis(3-hydroxytetradecanoyl)glucosamine | cytoplasm | 2.3.1.191 | DV50_RS03485 | -
LPADSS: Lipid A disaccaride synthase | 2,3-Bis(3-hydroxytetradecanoyl)-beta-D-glucosaminyl 1-phosphate + UDP-2,3-bis(3-hydroxytetradecanoyl)glucosamine => H+ + Lipid A Disaccharide + UDP | cytoplasm | 2.4.1.182 | WP_001142285.1 or DV50_RS06580 | -
TDSK: Tetraacyldisaccharide 4kinase | ATP + Lipid A Disaccharide => ADP + H+ + 2,3,23-Tetrakis(beta-hydroxymyristoyl)-D-glucosaminyl-1,6-beta-D-glucosamine 1,4-bisphosphate | cytoplasm | 2.7.1.130 | DV50_RS04130 or WP_000833959.1 | -
USHD: UDP-sugar hydrolase | H2O + UDP-2,3-bis(3-hydroxytetradecanoyl)glucosamine => 2 H+ + 2,3-Bis(3-hydroxytetradecanoyl)-beta-D-glucosaminyl 1-phosphate + UMP | cytoplasm | 3.6.1.45 | - | -

Genes: DV50_RS06540, DV50_RS03890, DV50_RS06545, WP_000684663.1, DV50_RS03885, DV50_RS08460, DV50_RS07985, DV50_RS03645, WP_000656928.1, DV50_RS03575, DV50_RS09760, WP_000593743.1, DV50_RS09850, WP_001142285.1, DV50_RS06580, DV50_RS04130, WP_000833959.1, DV50_RS03485, DV50_RS04455, WP_000815204.1